Pathway: Microbial metabolism in diverse environments - Mycobacterium antarcticum (part 2 of 2)
KEGG pathway myq01120
Organism: Mycobacterium antarcticum (Prokaryotes > Bacteria > Actinomycetota > Mycolicibacterium)
The steps and any description are KEGG's general ones. This genome's genes are matched to them by orthology.
Only part of this genome's gene assignments is listed here.

## Further reactions
* L-Glutamate <=> L-Glutamine. 2 L-Glutamate + NADP+ <=> L-Glutamine + 2-Oxoglutarate + NADPH + H+ (R00114, EC 1.4.1.13). Catalysed by glutamate synthase (NADPH) large chain: TUM20985_30460.
* L-Glutamate <=> 2-Oxoglutarate. L-Glutamate + NAD+ + H2O <=> 2-Oxoglutarate + Ammonia + NADH + H+ (R00243, EC 1.4.1.2). Catalysed by glutamate dehydrogenase: gdh_1 (TUM20985_18000).
* 2-Oxoglutarate <=> Succinyl-CoA. 2-Oxoglutarate + CoA + NAD+ <=> Succinyl-CoA + CO2 + NADH + H+ (R08549, EC 1.2.1.105). Catalysed by dihydrolipoyl dehydrogenase: lpdA; multifunctional 2-oxoglutarate metabolism enzyme: kgd (TUM20985_13970).
* L-Glutamate <=> 4-Aminobutanoate. L-Glutamate <=> 4-Aminobutanoate + CO2 (R00261, EC 4.1.1.15). Catalysed by glutamate decarboxylase: TUM20985_46090.
* 4-Aminobutanoate <=> Succinate semialdehyde. 4-Aminobutanoate + 2-Oxoglutarate <=> Succinate semialdehyde + L-Glutamate (R01648, EC 2.6.1.19). Catalysed by 4-aminobutyrate aminotransferase / (S)-3-amino-2-methylpropionate transaminase / 5-aminovalerate transaminase: gabT.
* L-Glutamate <=> L-Glutamyl-tRNA(Glu). tRNA(Glu) + L-Glutamate + ATP <=> L-Glutamyl-tRNA(Glu) + Diphosphate + AMP (R05578, EC 6.1.1.17). Catalysed by glutamyl-tRNA synthetase: gltX_1 (TUM20985_04100), gltX_2 (TUM20985_37490).
* L-Glutamyl-tRNA(Glu) <=> (S)-4-Amino-5-oxopentanoate. L-Glutamyl-tRNA(Glu) + NADPH + H+ <=> (S)-4-Amino-5-oxopentanoate + tRNA(Glu) + NADP+ (R04109, EC 1.2.1.70). Catalysed by glutamyl-tRNA reductase: hemA (TUM20985_50230).
* 5-Aminolevulinate <=> Porphobilinogen. 2 5-Aminolevulinate <=> Porphobilinogen + 2 H2O (R00036, EC 4.2.1.24). Catalysed by porphobilinogen synthase: hemB (TUM20985_50200).
* Porphobilinogen <=> Hydroxymethylbilane. 4 Porphobilinogen + H2O <=> Hydroxymethylbilane + 4 Ammonia (R00084, EC 2.5.1.61). Catalysed by hydroxymethylbilane synthase: hemC (TUM20985_50220).
* Hydroxymethylbilane <=> Uroporphyrinogen III. Hydroxymethylbilane <=> Uroporphyrinogen III + H2O (R03165, EC 4.2.1.75). Catalysed by uroporphyrinogen III methyltransferase / synthase: hemD (TUM20985_50210).
* Uroporphyrinogen III <=> Precorrin 2. 2 S-Adenosyl-L-methionine + Uroporphyrinogen III <=> 2 S-Adenosyl-L-homocysteine + Precorrin 2 (R03194, EC 2.1.1.107). Catalysed by uroporphyrin-III C-methyltransferase / precorrin-2 dehydrogenase / sirohydrochlorin ferrochelatase: cobA (TUM20985_35910); uroporphyrinogen III methyltransferase / synthase: hemD.
* Precorrin 2 <=> Sirohydrochlorin. Precorrin 2 + NAD+ <=> Sirohydrochlorin + NADH + H+ (R03947, EC 1.3.1.76). Catalysed by uroporphyrin-III C-methyltransferase / precorrin-2 dehydrogenase / sirohydrochlorin ferrochelatase: cobA.
* Isocitrate <=> Glyoxylate. Isocitrate <=> Succinate + Glyoxylate (R00479, EC 4.1.3.1). Catalysed by isocitrate/methylisocitrate lyase: aceA_1, aceA_2.
* 3-Phospho-D-glycerate <=> 3-Phosphonooxypyruvate. 3-Phospho-D-glycerate + NAD+ <=> 3-Phosphonooxypyruvate + NADH + H+ (R01513, EC 1.1.1.95). Catalysed by D-3-phosphoglycerate dehydrogenase / 2-oxoglutarate reductase: serA_2 (TUM20985_37540).
* D-Fructose 6-phosphate <=> D-Fructose 1,6-bisphosphate. Diphosphate + D-Fructose 6-phosphate <=> Orthophosphate + D-Fructose 1,6-bisphosphate (R00764, EC 2.7.1.90). Catalysed by ATP-dependent phosphofructokinase / diphosphate-dependent phosphofructokinase: pfkA.
* D-Ribose 5-phosphate <=> 5-Phospho-alpha-D-ribose 1-diphosphate. ATP + D-Ribose 5-phosphate <=> AMP + 5-Phospho-alpha-D-ribose 1-diphosphate (R01049, EC 2.7.6.1). Catalysed by ribose-phosphate pyrophosphokinase: prs (TUM20985_11310).
* L-Serine <=> 5,10-Methylenetetrahydromethanopterin. L-Serine + 5,6,7,8-Tetrahydromethanopterin <=> 5,10-Methylenetetrahydromethanopterin + Glycine + H2O (R09099, EC 2.1.2.1). Catalysed by glycine hydroxymethyltransferase: glyA.
* 2-Phospho-D-glycerate <=> 3-Phospho-D-glycerate (R01518, EC 5.4.2.11). Catalysed by 2,3-bisphosphoglycerate-dependent phosphoglycerate mutase: gpmA (TUM20985_50540).
* alpha-D-Glucose 6-phosphate <=> beta-D-Fructose 6-phosphate (R02740, EC 5.3.1.9). Catalysed by glucose-6-phosphate isomerase: pgi.
* Homogentisate <=> 4-Maleylacetoacetate. Homogentisate + Oxygen <=> 4-Maleylacetoacetate (R02519, EC 1.13.11.5). Catalysed by homogentisate 1,2-dioxygenase: hmgA (TUM20985_42430).
* D-Gluconic acid <=> 6-Phospho-D-gluconate. ATP + D-Gluconic acid <=> ADP + 6-Phospho-D-gluconate (R01737, EC 2.7.1.12). Catalysed by gluconokinase: aroK_1 (TUM20985_23640).
* L-Aspartate 4-semialdehyde <=> (2S,4S)-4-Hydroxy-2,3,4,5-tetrahydrodipicolinate. L-Aspartate 4-semialdehyde + Pyruvate <=> (2S,4S)-4-Hydroxy-2,3,4,5-tetrahydrodipicolinate + H2O (R10147, EC 4.3.3.7). Catalysed by 4-hydroxy-tetrahydrodipicolinate synthase: TUM20985_38700.
* 3-Oxopimeloyl-CoA <=> Glutaryl-CoA. 3-Oxopimeloyl-CoA + CoA <=> Glutaryl-CoA + Acetyl-CoA (R05586, EC 2.3.1.16). Catalysed by acetyl-CoA acyltransferase: fadA.
* Allantoate <=> (S)-Ureidoglycolate + Urea. Allantoate + H2O <=> (S)-Ureidoglycolate + Urea (R02422, EC 3.5.3.4). Catalysed by allantoicase: alc (TUM20985_05690).
* Urea <=> HCO3- + Ammonia. Urea + 2 H2O <=> HCO3- + 2 Ammonia (R13420, EC 3.5.1.5). Catalysed by urease subunit alpha: ureC (TUM20985_26680); urease subunit beta: ureB (TUM20985_26690); urease subunit gamma: ureA (TUM20985_26700).
* Ammonia <=> L-Glutamine. ATP + L-Glutamate + Ammonia <=> ADP + Orthophosphate + L-Glutamine (R00253, EC 6.3.1.2). Catalysed by glutamine synthetase: TUM20985_36090.
* (S)-Allantoin <=> (R)(-)-Allantoin (R03925, EC 5.1.99.3). Catalysed by allantoin racemase: TUM20985_47050.
* O-Succinyl-L-homoserine + Hydrogen sulfide <=> L-Homocysteine + Succinate (R01288, EC 2.5.1.-). Catalysed by O-succinylhomoserine sulfhydrylase: metZ (TUM20985_51810).
* Thiosulfate <=> Sulfite. Thiosulfate + Cyanide ion <=> Sulfite + Thiocyanate (R01931, EC 2.8.1.1). Catalysed by thiosulfate/3-mercaptopyruvate sulfurtransferase: TUM20985_08190, sseA (TUM20985_44350).
* D-Glucose 1-phosphate <=> UDP-glucose. UTP + D-Glucose 1-phosphate <=> Diphosphate + UDP-glucose (R00289, EC 2.7.7.9). Catalysed by UTP--glucose-1-phosphate uridylyltransferase: galU (TUM20985_10390).
* O-Phospho-L-serine <=> L-Serine. O-Phospho-L-serine + H2O <=> L-Serine + Orthophosphate (R00582, EC 3.1.3.3). Catalysed by phosphoserine phosphatase: serB (TUM20985_38050).
* Ethanol <=> Acetaldehyde. Ethanol + NADP+ <=> Acetaldehyde + NADPH + H+ (R00746, EC 1.1.1.2). Catalysed by alcohol dehydrogenase (NADP+): adhC2 (TUM20985_38220).
* Ethanol <=> Acetaldehyde. Ethanol + NAD+ <=> Acetaldehyde + NADH + H+ (R00754, EC 1.1.1.1). Catalysed by alcohol dehydrogenase, propanol-preferring: TUM20985_41170.
* D-Glucose 1-phosphate <=> alpha-D-Glucose 6-phosphate (R00959, EC 5.4.2.2). Catalysed by phosphoglucomutase: pgm (TUM20985_40770).
* Butanal <=> Butanoyl-CoA. Butanal + CoA + NAD+ <=> Butanoyl-CoA + NADH + H+ (R01172, EC 1.2.1.10). Catalysed by acetaldehyde dehydrogenase: mhpF.
* Butanoyl-CoA <=> Crotonoyl-CoA. Butanoyl-CoA + FAD <=> FADH2 + Crotonoyl-CoA (R01175, EC 1.3.8.1). Catalysed by butyryl-CoA dehydrogenase: bcd2 (TUM20985_39140).
* 2,4,6/3,5-Pentahydroxycyclohexanone <=> 3D-3,5/4-Trihydroxycyclohexane-1,2-dione. 2,4,6/3,5-Pentahydroxycyclohexanone <=> 3D-3,5/4-Trihydroxycyclohexane-1,2-dione + H2O (R02782, EC 4.2.1.44). Catalysed by inosose dehydratase: TUM20985_34240.
* Benzoyl phosphate <=> Benzoate. Benzoyl phosphate + H2O <=> Benzoate + Orthophosphate (R01421, EC 3.6.1.7). Catalysed by acylphosphatase: acyP (TUM20985_37120).
* Pyridoxamine <=> Pyridoxal. Pyridoxamine + H2O + Oxygen <=> Pyridoxal + Ammonia + Hydrogen peroxide (R01710, EC 1.4.3.5). Catalysed by pyridoxamine 5'-phosphate oxidase: pdxH (TUM20985_09120).
* Pyridoxine <=> Pyridoxal. Pyridoxine + Oxygen <=> Pyridoxal + Hydrogen peroxide (R01711, EC 1.4.3.5). Catalysed by pyridoxamine 5'-phosphate oxidase: pdxH.
* L-Homoserine <=> O-Phospho-L-homoserine. ATP + L-Homoserine <=> ADP + O-Phospho-L-homoserine (R01771, EC 2.7.1.39). Catalysed by homoserine kinase: thrB (TUM20985_14960).
* O-Phospho-L-homoserine <=> L-Threonine. O-Phospho-L-homoserine + H2O <=> L-Threonine + Orthophosphate (R01466, EC 4.2.3.1). Catalysed by threonine synthase: thrC (TUM20985_14950).
* L-Homoserine <=> O-Succinyl-L-homoserine. Succinyl-CoA + L-Homoserine <=> CoA + O-Succinyl-L-homoserine (R01777, EC 2.3.1.46). Catalysed by homoserine O-acetyltransferase/O-succinyltransferase: metX (TUM20985_45500).
* Androsta-1,4-diene-3,17-dione <=> 9alpha-Hydroxyandrosta-1,4-diene-3,17-dione. Androsta-1,4-diene-3,17-dione + 2 Reduced ferredoxin + 2 H+ + Oxygen <=> 9alpha-Hydroxyandrosta-1,4-diene-3,17-dione + 2 Oxidized ferredoxin + H2O (R09860, EC 1.14.15.30). Catalysed by 3-ketosteroid 9alpha-monooxygenase subunit B: kshB (TUM20985_06390).
* L-Rhamnose <=> L-Rhamnulose (R02437, EC 5.3.1.14). Catalysed by L-rhamnose isomerase / sugar isomerase: rhaI (TUM20985_26490).
* L-Rhamnulose <=> L-Rhamnulose 1-phosphate. ATP + L-Rhamnulose <=> ADP + L-Rhamnulose 1-phosphate (R03014, EC 2.7.1.5). Catalysed by rhamnulokinase: rhaB (TUM20985_26470).
* N-Succinyl-LL-2,6-diaminoheptanedioate <=> LL-2,6-Diaminoheptanedioate. N-Succinyl-LL-2,6-diaminoheptanedioate + H2O <=> Succinate + LL-2,6-Diaminoheptanedioate (R02734, EC 3.5.1.18). Catalysed by succinyl-diaminopimelate desuccinylase: dapE (TUM20985_13470).
* LL-2,6-Diaminoheptanedioate <=> meso-2,6-Diaminoheptanedioate (R02735, EC 5.1.1.7). Catalysed by diaminopimelate epimerase: dapF (TUM20985_34930).
* meso-2,6-Diaminoheptanedioate <=> L-Lysine. meso-2,6-Diaminoheptanedioate <=> L-Lysine + CO2 (R00451, EC 4.1.1.20). Catalysed by diaminopimelate decarboxylase: lysA_1 (TUM20985_14930), lysA_2 (TUM20985_37940).
* D-Fructose <=> D-Fructose 1-phosphate. Protein N(pi)-phospho-L-histidine + D-Fructose <=> Protein histidine + D-Fructose 1-phosphate (R03232, EC 2.7.1.202). Catalysed by fructose PTS system EIIBC or EIIC component: TUM20985_00990.
* D-Allose 6-phosphate <=> D-Allulose 6-phosphate (R09030, EC 5.3.1.6). Catalysed by ribose 5-phosphate isomerase B: rpiB, derI1.
* 7-Methyl-3-oxo-6-octenoyl-CoA <=> 5-Methylhex-4-enoyl-CoA + Acetyl-CoA. 7-Methyl-3-oxo-6-octenoyl-CoA + CoA <=> 5-Methylhex-4-enoyl-CoA + Acetyl-CoA (R08091, EC 2.3.1.16). Catalysed by acetyl-CoA acyltransferase: fadA.
* (2E)-5-Methylhexa-2,4-dienoyl-CoA <=> 3-Hydroxy-5-methylhex-4-enoyl-CoA. (2E)-5-Methylhexa-2,4-dienoyl-CoA + H2O <=> 3-Hydroxy-5-methylhex-4-enoyl-CoA (R08093, EC 4.2.1.17). Catalysed by enoyl-CoA hydratase: echA8, TUM20985_17450, TUM20985_38000.
* 5-Methyl-3-oxo-4-hexenoyl-CoA <=> 3-Methylcrotonyl-CoA. 5-Methyl-3-oxo-4-hexenoyl-CoA + CoA <=> 3-Methylcrotonyl-CoA + Acetyl-CoA (R08095, EC 2.3.1.16). Catalysed by acetyl-CoA acyltransferase: fadA.
* O-Phospho-L-serine <=> 3-Phosphonooxypyruvate. O-Phospho-L-serine + 2-Oxoglutarate <=> 3-Phosphonooxypyruvate + L-Glutamate (R04173, EC 2.6.1.52). Catalysed by phosphoserine aminotransferase: serC (TUM20985_09030).
* 2,3,4,5-Tetrahydrodipicolinate <=> (2S,4S)-4-Hydroxy-2,3,4,5-tetrahydrodipicolinate. 2,3,4,5-Tetrahydrodipicolinate + NAD+ + H2O <=> (2S,4S)-4-Hydroxy-2,3,4,5-tetrahydrodipicolinate + NADH + H+ (R04198, EC 1.17.1.8). Catalysed by 4-hydroxy-tetrahydrodipicolinate reductase: dapB_5 (TUM20985_16590), dapB_8 (TUM20985_35340).
* 2,3,4,5-Tetrahydrodipicolinate <=> (2S,4S)-4-Hydroxy-2,3,4,5-tetrahydrodipicolinate. 2,3,4,5-Tetrahydrodipicolinate + NADP+ + H2O <=> (2S,4S)-4-Hydroxy-2,3,4,5-tetrahydrodipicolinate + NADPH + H+ (R04199, EC 1.17.1.8). Catalysed by 4-hydroxy-tetrahydrodipicolinate reductase: dapB_5, dapB_8.
* Protoanemonin <=> cis-Acetylacrylate. Protoanemonin + H2O <=> cis-Acetylacrylate (R05510, EC 3.1.1.45). Catalysed by carboxymethylenebutenolidase: TUM20985_25980.
* 2,3,4,5-Tetrahydrodipicolinate <=> N-Succinyl-2-L-amino-6-oxoheptanedioate. Succinyl-CoA + 2,3,4,5-Tetrahydrodipicolinate + H2O <=> CoA + N-Succinyl-2-L-amino-6-oxoheptanedioate (R04365, EC 2.3.1.117). Catalysed by 2,3,4,5-tetrahydropyridine-2,6-dicarboxylate N-succinyltransferase: dapD (TUM20985_13460).
* N-Succinyl-LL-2,6-diaminoheptanedioate <=> N-Succinyl-2-L-amino-6-oxoheptanedioate. N-Succinyl-LL-2,6-diaminoheptanedioate + 2-Oxoglutarate <=> N-Succinyl-2-L-amino-6-oxoheptanedioate + L-Glutamate (R04475, EC 2.6.1.17). Catalysed by acetylornithine/N-succinyldiaminopimelate aminotransferase: argD (TUM20985_29620).
* cis-4-Carboxymethylenebut-2-en-4-olide <=> 2-Maleylacetate. cis-4-Carboxymethylenebut-2-en-4-olide + H2O <=> 2-Maleylacetate (R03893, EC 3.1.1.45). Catalysed by carboxymethylenebutenolidase: TUM20985_25980.
* 1,2-Dichloroethane <=> 2-Chloroethanol. 1,2-Dichloroethane + H2O <=> 2-Chloroethanol + Hydrochloric acid (R05284, EC 3.8.1.5). Catalysed by haloalkane dehalogenase: dhaA_1 (TUM20985_17480), dhaA_2 (TUM20985_35230).
* Chloroacetaldehyde <=> Chloroacetic acid. Chloroacetaldehyde + NAD+ + H2O <=> Chloroacetic acid + NADH + H+ (R05286, EC 1.2.1.3). Catalysed by aldehyde dehydrogenase (NAD+): TUM20985_01080, TUM20985_07710, TUM20985_16790, TUM20985_26510, TUM20985_36550.
* trans-1,3-Dichloropropene <=> trans-3-Chloro-2-propene-1-ol. trans-1,3-Dichloropropene + H2O <=> trans-3-Chloro-2-propene-1-ol + Hydrochloric acid (R05367, EC 3.8.1.5). Catalysed by haloalkane dehalogenase: dhaA_1, dhaA_2.
* trans-3-Chloro-2-propene-1-ol <=> trans-3-Chloroallyl aldehyde. trans-3-Chloro-2-propene-1-ol + NAD+ <=> trans-3-Chloroallyl aldehyde + NADH + H+ (R05233, EC 1.1.1.1). Catalysed by alcohol dehydrogenase, propanol-preferring: TUM20985_41170.
* trans-3-Chloroallyl aldehyde <=> trans-3-Chloroacrylic acid. trans-3-Chloroallyl aldehyde + H2O <=> trans-3-Chloroacrylic acid + 2 H+ (R05237, EC 1.2.1.3). Catalysed by aldehyde dehydrogenase (NAD+): TUM20985_01080, TUM20985_07710, TUM20985_16790, TUM20985_26510, TUM20985_36550.
* cis-1,3-Dichloropropene <=> cis-3-Chloro-2-propene-1-ol. cis-1,3-Dichloropropene + H2O <=> cis-3-Chloro-2-propene-1-ol + Hydrochloric acid (R05368, EC 3.8.1.5). Catalysed by haloalkane dehalogenase: dhaA_1, dhaA_2.
* cis-3-Chloro-2-propene-1-ol <=> cis-3-Chloroallyl aldehyde. cis-3-Chloro-2-propene-1-ol + NAD+ <=> cis-3-Chloroallyl aldehyde + NADH + H+ (R05234, EC 1.1.1.1). Catalysed by alcohol dehydrogenase, propanol-preferring: TUM20985_41170.
* cis-3-Chloroallyl aldehyde <=> cis-3-Chloroacrylic acid. cis-3-Chloroallyl aldehyde + H2O <=> cis-3-Chloroacrylic acid + 2 H+ (R05238, EC 1.2.1.3). Catalysed by aldehyde dehydrogenase (NAD+): TUM20985_01080, TUM20985_07710, TUM20985_16790, TUM20985_26510, TUM20985_36550.
* 1,3,4,6-Tetrachloro-1,4-cyclohexadiene <=> 2,4,5-Trichloro-2,5-cyclohexadiene-1-ol. 1,3,4,6-Tetrachloro-1,4-cyclohexadiene + H2O <=> 2,4,5-Trichloro-2,5-cyclohexadiene-1-ol + Hydrochloric acid (R05369, EC 3.8.1.5). Catalysed by haloalkane dehalogenase: dhaA_1, dhaA_2.
* 2,4,5-Trichloro-2,5-cyclohexadiene-1-ol <=> 2,5-Dichloro-2,5-cyclohexadiene-1,4-diol. 2,4,5-Trichloro-2,5-cyclohexadiene-1-ol + H2O <=> 2,5-Dichloro-2,5-cyclohexadiene-1,4-diol + Hydrochloric acid (R05370, EC 3.8.1.5). Catalysed by haloalkane dehalogenase: dhaA_1, dhaA_2.
* Benzoylacetyl-CoA <=> Benzoyl-CoA. Benzoylacetyl-CoA + CoA <=> Benzoyl-CoA + Acetyl-CoA (R05506, EC 2.3.1.16). Catalysed by acetyl-CoA acyltransferase: fadA.
* 3-(2,3-Dihydroxyphenyl)propanoate <=> 2-Hydroxy-6-oxonona-2,4-diene-1,9-dioate. 3-(2,3-Dihydroxyphenyl)propanoate + Oxygen <=> 2-Hydroxy-6-oxonona-2,4-diene-1,9-dioate (R04376, EC 1.13.11.16). Catalysed by 2,3-dihydroxyphenylpropionate 1,2-dioxygenase: mhpB.
* 3-(3-Hydroxyphenyl)propanoic acid <=> 3-(2,3-Dihydroxyphenyl)propanoate. 3-(3-Hydroxyphenyl)propanoic acid + Oxygen + NADH + H+ <=> 3-(2,3-Dihydroxyphenyl)propanoate + H2O + NAD+ (R06786, EC 1.14.13.127). Catalysed by 3-(3-hydroxy-phenyl)propionate hydroxylase: mhpA_1, mhpA_2.
* Phenylpropanoate <=> cis-3-(Carboxy-ethyl)-3,5-cyclo-hexadiene-1,2-diol. Phenylpropanoate + Oxygen + NADH + H+ <=> cis-3-(Carboxy-ethyl)-3,5-cyclo-hexadiene-1,2-diol + NAD+ (R06782, EC 1.14.12.19). Catalysed by 3-phenylpropionate/trans-cinnamate dioxygenase ferredoxin reductase component: TUM20985_24640.
* cis-2-Chloro-4-carboxymethylenebut-2-en-1,4-olide <=> 2-Chloromaleylacetate. cis-2-Chloro-4-carboxymethylenebut-2-en-1,4-olide + H2O <=> 2-Chloromaleylacetate (R05511, EC 3.1.1.45). Catalysed by carboxymethylenebutenolidase: TUM20985_25980.
* trans-4-Carboxymethylenebut-2-en-4-olide <=> 2-Maleylacetate. trans-4-Carboxymethylenebut-2-en-4-olide + H2O <=> 2-Maleylacetate (R06838, EC 3.1.1.45). Catalysed by carboxymethylenebutenolidase: TUM20985_25980.
* Urea-1-carboxylate <=> CO2. Urea-1-carboxylate + H2O <=> 2 CO2 + 2 Ammonia (R00005, EC 3.5.1.54). Catalysed by allophanate hydrolase: atzF (TUM20985_38170).
* 2,5-Dichloro-carboxymethylenebut-2-en-4-olide <=> 2,5-Dichloro-4-oxohex-2-enedioate. 2,5-Dichloro-carboxymethylenebut-2-en-4-olide + H2O <=> 2,5-Dichloro-4-oxohex-2-enedioate (R06835, EC 3.1.1.45). Catalysed by carboxymethylenebutenolidase: TUM20985_25980.
* 1-Hydroxymethylnaphthalene <=> 1-Naphthaldehyde. 1-Hydroxymethylnaphthalene + NAD+ <=> 1-Naphthaldehyde + NADH + H+ (R06917, EC 1.1.1.1). Catalysed by alcohol dehydrogenase, propanol-preferring: TUM20985_41170.
* (2-Naphthyl)methanol <=> 2-Naphthaldehyde. (2-Naphthyl)methanol + NAD+ <=> 2-Naphthaldehyde + NADH + H+ (R06927, EC 1.1.1.1). Catalysed by alcohol dehydrogenase, propanol-preferring: TUM20985_41170.
* beta-1,2,3,4,5,6-Hexachlorocyclohexane <=> beta-2,3,4,5,6-Pentachlorocyclohexanol. beta-1,2,3,4,5,6-Hexachlorocyclohexane + H2O <=> beta-2,3,4,5,6-Pentachlorocyclohexanol + Hydrochloric acid (R07669, EC 3.8.1.5). Catalysed by haloalkane dehalogenase: dhaA_1, dhaA_2.
* beta-2,3,4,5,6-Pentachlorocyclohexanol <=> beta-2,3,5,6-Tetrachloro-1,4-cyclohexanediol. beta-2,3,4,5,6-Pentachlorocyclohexanol + H2O <=> beta-2,3,5,6-Tetrachloro-1,4-cyclohexanediol + Hydrochloric acid (R07670, EC 3.8.1.5). Catalysed by haloalkane dehalogenase: dhaA_1, dhaA_2.
* Thiobenzamide <=> Thiobenzamide S-oxide. Thiobenzamide + Oxygen + NADPH + H+ <=> Thiobenzamide S-oxide + NADP+ + H2O (R07836, EC 1.14.13.-). Catalysed by monooxygenase: ethA (TUM20985_02750).
* Thiobenzamide S-oxide <=> Thiobenzamide S,S-dioxide. Thiobenzamide S-oxide + NADPH + H+ + Oxygen <=> Thiobenzamide S,S-dioxide + NADP+ + H2O (R07837, EC 1.14.13.-). Catalysed by monooxygenase: ethA.
* 2,4-Diamino-6-nitrotoluene <=> 2,4-Diamino-6-hydroxylaminotoluene (R08034, EC 1.12.99.6). Catalysed by uptake hydrogenase small subunit: hybA (TUM20985_35430).
* 5-Fluoromuconolactone <=> 2-Maleylacetate. 5-Fluoromuconolactone + H2O <=> 2-Maleylacetate + Hydrofluoric acid (R08120, EC 3.1.1.45). Catalysed by carboxymethylenebutenolidase: TUM20985_25980.
* 4-Fluoromuconolactone <=> 2-Maleylacetate. 4-Fluoromuconolactone + H2O <=> 2-Maleylacetate + Hydrofluoric acid (R08121, EC 3.1.1.45). Catalysed by carboxymethylenebutenolidase: TUM20985_25980.
* 2,3,5-Trichlorodienelactone <=> 2,3,5-Trichloromaleylacetate. 2,3,5-Trichlorodienelactone + H2O <=> 2,3,5-Trichloromaleylacetate (R09136, EC 3.1.1.45). Catalysed by carboxymethylenebutenolidase: TUM20985_25980.
* 3-Chloro-2-methyldienelactone <=> 3-Chloro-2-methylmaleylacetate. 3-Chloro-2-methyldienelactone + H2O <=> 3-Chloro-2-methylmaleylacetate (R09220, EC 3.1.1.45). Catalysed by carboxymethylenebutenolidase: TUM20985_25980.
* 2-Chloro-5-methyl-cis-dienelactone <=> 2-Chloro-5-methylmaleylacetate. 2-Chloro-5-methyl-cis-dienelactone + H2O <=> 2-Chloro-5-methylmaleylacetate (R09222, EC 3.1.1.45). Catalysed by carboxymethylenebutenolidase: TUM20985_25980.
* 5-Androstene-3,17-dione <=> Androstenedione (R09955, EC 5.3.3.1). Catalysed by steroid Delta-isomerase: TUM20985_07630.
* 3,24-Dioxocholest-4-en-26-oyl-CoA <=> 3-Oxochol-4-en-24-oyl-CoA. 3,24-Dioxocholest-4-en-26-oyl-CoA + CoA <=> 3-Oxochol-4-en-24-oyl-CoA + Propanoyl-CoA (R13467, EC 2.3.1.16). Catalysed by acetyl-CoA acyltransferase: fadA.
* 3,22-Dioxochol-4-en-24-oyl-CoA <=> 3-Oxopregnene-20-carboxyl-CoA. 3,22-Dioxochol-4-en-24-oyl-CoA + CoA <=> 3-Oxopregnene-20-carboxyl-CoA + Acetyl-CoA (R13471, EC 2.3.1.16). Catalysed by acetyl-CoA acyltransferase: fadA.
* 17-Hydroxy-3-oxo-4-pregnene-20-carboxyl-CoA <=> Androstenedione. 17-Hydroxy-3-oxo-4-pregnene-20-carboxyl-CoA <=> Androstenedione + Propanoyl-CoA (R13474, EC 4.1.3.-). Catalysed by 17-hydroxy-3-oxo-4-pregnene-20-carboxyl-CoA lyase: ltp2 (TUM20985_06790).
* (2E)-3-[(3aS,4S,5R,7aS)-5-Hydroxy-7a-methyl-1-oxooctahydro-1H-inden-4-yl]prop-2-enoyl-CoA <=> 3-[(3aS,4S,5R,7aS)-5-Hydroxy-7a-methyl-1-oxooctahydro-1H-inden-4-yl]-3-hydroxypropanoyl-CoA. (2E)-3-[(3aS,4S,5R,7aS)-5-Hydroxy-7a-methyl-1-oxooctahydro-1H-inden-4-yl]prop-2-enoyl-CoA + H2O <=> 3-[(3aS,4S,5R,7aS)-5-Hydroxy-7a-methyl-1-oxooctahydro-1H-inden-4-yl]-3-hydroxypropanoyl-CoA (R13477, EC 4.2.1.-). Catalysed by enoyl-CoA hydratase: TUM20985_38790.
* 3-[(3aS,4S,5R,7aS)-5-Hydroxy-7a-methyl-1-oxooctahydro-1H-inden-4-yl]-3-oxopropanoyl-CoA <=> (3aS,4S,5R,7aS)-5-Hydroxy-7a-methyl-1-oxooctahydro-1H-indene-4-carboxyl-CoA + Acetyl-CoA. 3-[(3aS,4S,5R,7aS)-5-Hydroxy-7a-methyl-1-oxooctahydro-1H-inden-4-yl]-3-oxopropanoyl-CoA + CoA <=> (3aS,4S,5R,7aS)-5-Hydroxy-7a-methyl-1-oxooctahydro-1H-indene-4-carboxyl-CoA + Acetyl-CoA (R13479, EC 2.3.1.16). Catalysed by acetyl-CoA acyltransferase: fadA.
* (3aS,4S,5R,7aS)-5-Hydroxy-7a-methyl-1-oxooctahydro-1H-indene-4-carboxyl-CoA <=> (7aS)-7a-Methyl-1,5-dioxo-2,3,5,6,7,7a-hexahydro-1H-indene-4-carboxyl-CoA (R13480). Catalysed by acyl-CoA dehydrogenase: TUM20985_06630.
* (3R)-2-(2-carboxyethyl)-3-methyl-6-oxocyclohex-1-ene-1-carboxyl-CoA <=> 9-Carboxy-6-methyl-3,7-dioxononanoyl-CoA. (3R)-2-(2-carboxyethyl)-3-methyl-6-oxocyclohex-1-ene-1-carboxyl-CoA + H2O <=> 9-Carboxy-6-methyl-3,7-dioxononanoyl-CoA (R13482, EC 4.1.-.-). Catalysed by COCHEA-CoA hydrolase alpha subunit: TUM20985_06650.
* 9-Carboxy-6-methyl-3,7-dioxononanoyl-CoA <=> 7-Carboxy-4-methyl-5-oxoheptanoyl-CoA. 9-Carboxy-6-methyl-3,7-dioxononanoyl-CoA + CoA <=> 7-Carboxy-4-methyl-5-oxoheptanoyl-CoA + Acetyl-CoA (R13483, EC 2.3.1.16). Catalysed by acetyl-CoA acyltransferase: fadA.

## Other genes on the map
* fadE29 (TUM20985_06760): 3-oxo-4-pregnene-20-carboxyl-CoA dehydrogenase beta subunit [K22822; EC 1.3.99.-]
* fadE33 (TUM20985_06490): 5OH-HIP-CoA dehydrogenase [K28221; EC 1.3.99.-]

## Modules complete in this genome
* Pentose phosphate pathway, non-oxidative phase, fructose-6P => ribose-5P (M00007)
* Assimilatory sulfate reduction, sulfate => H2S (M00176)
* Trans-cinnamate degradation, trans-cinnamate => acetyl-CoA (M00545)
* Dissimilatory nitrate reduction, nitrate => ammonia (M00530)
* Phosphate acetyltransferase-acetate kinase pathway, acetyl-CoA => acetate (M00579)
* CAM (Crassulacean acid metabolism), dark (M00168)
